Reactions with no subsystem in Corynebacterium jeikeium (strain K411) (part 2 of 5)
Subsystem of Path2Models BMID000000141918, a genome-scale metabolic model of Corynebacterium jeikeium (strain K411). It holds 635 reactions and 330 genes.

166. MNXR24802_i, EC 2.8.1.10
   2-iminoacetate + 1-deoxy-D-xylulose 5-phosphate(2-) + a thiocarboxy-adenylated-[ThiS-Protein] <-> a ThiS sulfur-carrier protein + 2 H2O + (R,Z)- 2-(2-carboxy-4-methylthiazol-5(2H)-ylidene)ethyl phosphate  (intracellular)
   Genes: MetaCyc_GJ8V_880_MONOMER

167. MNXR62641_i, EC 2.5.1.3
   2 H(+) + 2-Methyl-4-amino-5-hydroxymethylpyrimidine diphosphate + (R,Z)- 2-(2-carboxy-4-methylthiazol-5(2H)-ylidene)ethyl phosphate <-> diphosphate(3-) + CO(2) + thiamine(1+) monophosphate(2-)  (intracellular)
   Genes: MetaCyc_GJ8V_303_MONOMER or MetaCyc_GJ8V_884_MONOMER

168. MNXR20554_i, EC 1.2.4.4
   (S)-3-methyl-2-oxovalerate + an [apo BCAA dehydrogenase E2 protein] N6-lipoyl-L-lysine <-> [lipoamide acyltransferase] N6-S-[2-methylbutanoyl]dihydrolipoyl-L-lysine + CO(2)  (intracellular)

169. MNXR37192_i, EC 2.3.1.168
   2-methylbutanoyl-CoA + an [apo BCAA dehydrogenase E2 protein] N6-dihydrolipoyl-L-lysine <-> [lipoamide acyltransferase] N6-S-[2-methylbutanoyl]dihydrolipoyl-L-lysine + CoA  (intracellular)

170. (S)-3-methyl-2-oxopentanoate:NAD+ 2-oxidoreductase (CoA-methylbutanoylating) (MNXR32040_i), EC 1.2.1.-, 1.2.1.25
   CoA + (S)-3-methyl-2-oxovalerate + NAD(+) <-> NADH(2-) + CO(2) + 2-methylbutanoyl-CoA  (intracellular)
   Genes: MetaCyc_GJ8V_1989_MONOMER

171. R09094 (MNXR55423_i)
   H(+) + formate <-> CO(2) + H2  (intracellular)

172. MNXR61625_i
   CoA + 2-oxoglutarate + NAD(+) <-> NADH(2-) + CO(2) + succinyl-CoA  (intracellular)
   Genes: MetaCyc_GJ8V_736_MONOMER

173. MNXR61630_i, EC 2.8.3.5
   3-oxo monocarboxylic acid + succinyl-CoA <-> 3-oxo-fatty acyl-CoA(4-) + succinate(2-)  (intracellular)
   Genes: MetaCyc_GJ8V_1592_MONOMER or MetaCyc_GJ8V_1593_MONOMER

174. MNXR61444_i, EC 1.1.1.211, 1.1.1.35
   H(+) + NADH(2-) + 3-oxo-fatty acyl-CoA(4-) <-> a (3S)-3-hydroxyacyl-CoA + NAD(+)  (intracellular)
   Genes: MetaCyc_GJ8V_165_MONOMER

175. MNXR20609_i, EC 5.1.2.3
   a (3R)-3-hydroxyacyl-CoA <-> a (3S)-3-hydroxyacyl-CoA  (intracellular)
   Genes: MetaCyc_GJ8V_165_MONOMER

176. MNXR20333_i, EC 4.2.1.17, 4.2.1.74
   H2O + a trans-2-enoyl-CoA <-> a (3S)-3-hydroxyacyl-CoA  (intracellular)
   Genes: MetaCyc_GJ8V_408_MONOMER or MetaCyc_GJ8V_447_MONOMER or MetaCyc_GJ8V_1509_MONOMER or MetaCyc_GJ8V_1551_MONOMER or MetaCyc_GJ8V_2073_MONOMER

177. L-Histidinol:NAD+ oxidoreductase (MNXR2968_i), EC 1.1.1.23
   3 H(+) + 2 NADH(2-) + L-histidine zwitterion <-> L-histidinol(1+) + H2O + 2 NAD(+)  (intracellular)
   Genes: jk0786 or MetaCyc_GJ8V_815_MONOMER

178. MNXR62107_i, EC 1.8.1.-
   H2O + NAD(+) + a primary alcohol <-> H(+) + NADH(2-) + alkyl hydroperoxide  (intracellular)
   Genes: MetaCyc_GJ8V_161_MONOMER

179. MNXR62693_i, EC 1.2.1.-
   4 H(+) + NADH(2-) + 3-oxocholest-4-en-26-oate <-> 3-oxocholest-4-en-26-al + H2O + NAD(+)  (intracellular)
   Genes: MetaCyc_GJ8V_958_MONOMER

180. MNXR62694_i, EC 1.1.1.-
   H(+) + NADH(2-) + dioxygen + 3-oxocholest-4-en-26-ol <-> 3-oxocholest-4-en-26-al + 2 H2O + NAD(+)  (intracellular)
   Genes: MetaCyc_GJ8V_958_MONOMER

181. MNXR22320_i, EC 1.1.1.35
   H(+) + NADH(2-) + 3,24-dioxocholest-4-en-26-oyl-CoA <-> NAD(+) + 24-hydroxy-3-oxocholest-4-en-26-oyl-CoA  (intracellular)

182. MNXR22319_i, EC 4.2.1.-
   H2O + 3-oxocholest-4,24-dien-26-oyl-CoA <-> 24-hydroxy-3-oxocholest-4-en-26-oyl-CoA  (intracellular)

183. MNXR62331_i, EC 1.2.1.27
   H(+) + NADH(2-) + bicarbonate + propanoyl-CoA <-> CoA + H2O + NAD(+) + (S)-methylmalonate semialdehyde  (intracellular)
   Genes: MetaCyc_GJ8V_1229_MONOMER

184. RXN-14056
   (R)-methylmalonate-semialdehyde <-> (S)-methylmalonate semialdehyde  (intracellular)

185. MNXR37719_i, EC 1.5.1.-
   5,6,7,8-tetrahydrobiopterin + NAD(+) <-> H(+) + NADH(2-) + 7,8-dihydrobiopterin  (intracellular)

186. MNXR37718_i, EC 4.2.1.96
   4a-hydroxytetrahydrobiopterin <-> H2O + 7,8-dihydrobiopterin  (intracellular)
   Genes: MetaCyc_GJ8V_1577_MONOMER

187. MNXR61443_i, EC 1.1.1.178
   H(+) + NADH(2-) + 2-methylacetoacetyl-CoA(4-) <-> 2-methyl-3-hydroxybutyryl-CoA + NAD(+)  (intracellular)
   Genes: MetaCyc_GJ8V_236_MONOMER

188. MNXR64201_i, EC 4.2.1.17
   H2O + 2-methylbut-2-enoyl-CoA <-> 2-methyl-3-hydroxybutyryl-CoA  (intracellular)
   Genes: MetaCyc_GJ8V_408_MONOMER or MetaCyc_GJ8V_447_MONOMER or MetaCyc_GJ8V_1509_MONOMER or MetaCyc_GJ8V_1551_MONOMER or MetaCyc_GJ8V_2073_MONOMER

189. MNXR26379_i, EC 1.17.1.4
   2 H(+) + NADH(2-) + urate <-> 9H-xanthine + H2O + NAD(+)  (intracellular)

190. NADH:acceptor oxidoreductase (MNXR56309_i), EC 1.6.99.3, 1.6.99.5
   H(+) + NADH(2-) + an oxidized electron acceptor <-> AH2 + NAD(+)  (intracellular)
   Genes: MetaCyc_GJ8V_160_MONOMER or MetaCyc_GJ8V_948_MONOMER

191. MNXR57578_i, EC 4.1.99.19
   2 H(+) + 2-iminoacetate + 5'-deoxyadenosine + L-methionine zwitterion + 4-methylphenol + an oxidized electron acceptor <-> S-adenosyl-L-methionine + AH2 + L-tyrosine zwitterion  (intracellular)

192. MNXR62680_i, EC 1.3.99.-
   AH2 + (2E)-3-[(3aS,4S,5R,7aS)-5-hydroxy-7a-methyl-1-oxo-octahydro-1H-inden-4-yl]prop-2-enoyl-CoA <-> 5-hydroxy-3-[(3aS,4S,5R,7aS)-7a-methyl-1,5-dioxo-octahydro-1H-inden-4-yl]propanoyl-CoA + an oxidized electron acceptor  (intracellular)
   Genes: MetaCyc_GJ8V_1525_MONOMER

193. MNXR22342_i, EC 1.1.1.145
   H(+) + NADPH + 3-[(3aS,4S,7aS)-7a-methyl-1,5-dioxo-octahydro-1H-inden-4-yl]propanoyl-CoA <-> 5-hydroxy-3-[(3aS,4S,5R,7aS)-7a-methyl-1,5-dioxo-octahydro-1H-inden-4-yl]propanoyl-CoA + NADP(+)  (intracellular)

194. MNXR23866_i, EC 1.3.1.39
   H(+) + NADPH + a trans hex-2-enoyl-[acp] <-> NADP(+) + a hexanoyl-[acp]  (intracellular)

195. NADPH:quinone oxidoreductase (MNXR60400_i), EC 1.6.5.10, 1.6.5.2
   H(+) + a quinone + NADPH <-> a quinol + NADP(+)  (intracellular)
   Genes: MetaCyc_GJ8V_2094_MONOMER

196. MNXR37177_i, EC 1.1.5.4
   a quinone + (S)-malate <-> a quinol + oxaloacetate  (intracellular)
   Genes: MetaCyc_GJ8V_1193_MONOMER

197. MNXR61478_i, EC 2.3.3.5
   H2O + oxaloacetate + propanoyl-CoA <-> H(+) + CoA + (2S,3S)-2-methylcitrate(3-)  (intracellular)
   Genes: MetaCyc_GJ8V_1714_MONOMER

198. MNXR33677_i, EC 4.2.1.79
   (Z)-but-2-ene-1,2,3-tricarboxylate + H2O <-> (2S,3S)-2-methylcitrate(3-)  (intracellular)
   Genes: MetaCyc_GJ8V_1715_MONOMER

199. MNXR52452_i, EC 1.1.5.4
   a menaquinol + oxaloacetate <-> a menaquinone + (S)-malate  (intracellular)
   Genes: MetaCyc_GJ8V_1193_MONOMER

200. MNXR63934_i, EC 1.3.5.3
   protoporphyrinogen(2-) + 3 a menaquinone <-> 3 a menaquinol + Protoporphyrin  (intracellular)

201. MNXR52112_i, EC 1.3.5.4
   succinate(2-) + a menaquinone <-> a menaquinol + fumarate(2-)  (intracellular)
   Genes: MetaCyc_GJ8V_1981_MONOMER

202. MNXR22505_i, EC 4.3.2.1
   L-canavanine + fumarate(2-) <-> canavaninosuccinate  (intracellular)
   Genes: MetaCyc_GJ8V_878_MONOMER

203. MNXR20784_i, EC 6.3.4.5
   H(+) + canavaninosuccinate + diphosphate(3-) + AMP <-> O-ureidohomoserine + ATP + L-aspartate(1-)  (intracellular)
   Genes: MetaCyc_GJ8V_877_MONOMER

204. MNXR36924_i, EC 3.4.13.21
   an L-amino acid + L-aspartate(1-) <-> a dipetide with aspartate at N-terminal + H2O  (intracellular)
   Genes: MetaCyc_GJ8V_1283_MONOMER or MetaCyc_GJ8V_1318_MONOMER

205. MNXR6776_i, EC 4.1.1.31
   oxaloacetate + phosphate <-> bicarbonate + phosphoenolpyruvate  (intracellular)
   Genes: MetaCyc_GJ8V_1033_MONOMER

206. MNXR20175_i, EC 6.3.4.14
   H(+) + a carboxylated-biotinylated [BCCP dimer] + ADP + phosphate <-> ATP + bicarbonate + a biotinylated [BCCP dimer]  (intracellular)
   Genes: MetaCyc_GJ8V_421_MONOMER or MetaCyc_GJ8V_1598_MONOMER or MetaCyc_GJ8V_1718_MONOMER

207. MNXR62080_i, EC 6.4.1.3
   H(+) + ADP + phosphate + (S)-methylmalonyl-CoA <-> ATP + bicarbonate + propanoyl-CoA  (intracellular)
   Genes: MetaCyc_GJ8V_145_MONOMER or MetaCyc_GJ8V_1599_MONOMER or MetaCyc_GJ8V_1711_MONOMER

208. R07641 (MNXR1067_i), EC 6.3.4.16, 6.3.5.5
   2 H(+) + carbamoyl phosphate(2-) + 2 ADP + phosphate <-> NH4(+) + 2 ATP + bicarbonate  (intracellular)
   Genes: MetaCyc_GJ8V_1057_MONOMER or MetaCyc_GJ8V_1058_MONOMER

209. Cystathionine L-homocysteine-lyase (deaminating) (MNXR14767_i), EC 4.4.1.8
   H2O + cystathionine <-> homocysteine zwitterion + NH4(+) + pyruvate  (intracellular)
   Genes: jk0592

210. MNXR21402_i
   N-acetylmuramoyl-L-alanyl-D-isoglutaminyl-N-(β-D-asparatyl)-L-lysyl-D-alanine-diphosphoundecaprenyl-N-acetylglucosamine + NH4(+) <-> N-acetylmuramoyl-L-alanyl-D-isoglutaminyl-N-(β-D-asparaginyl)-L-lysyl-D-alanine-diphosphoundecaprenyl-N-acetylglucosamine + H2O  (intracellular)

211. MNXR62355_i, EC 2.4.1.129
   H(+) + a peptidoglycan dimer (tetrapeptide) + Undecaprenyl diphosphate <-> 2 N-acetylmuramoyl-L-alanyl-D-isoglutaminyl-N-(β-D-asparaginyl)-L-lysyl-D-alanine-diphosphoundecaprenyl-N-acetylglucosamine  (intracellular)

212. MNXR21404_i
   H(+) + N-acetylmuramoyl-L-alanyl-D-glutamyl-L-lysyl-D-alanine-diphosphoundecaprenyl-N-acetylglucosamine + NH4(+) <-> H(+) + N-acetylmuramoyl-L-alanyl-D-isoglutaminyl-L-lysyl-D-alanyl-diphosphoundecaprenyl-N-acetylglucosamine + H2O  (intracellular)

213. MNXR21403_i, EC 6.3.1.12
   H(+) + N-acetylmuramoyl-L-alanyl-D-isoglutaminyl-N-(β-D-asparatyl)-L-lysyl-D-alanine-diphosphoundecaprenyl-N-acetylglucosamine + ADP + phosphate <-> N-acetylmuramoyl-L-alanyl-D-isoglutaminyl-L-lysyl-D-alanyl-diphosphoundecaprenyl-N-acetylglucosamine + ATP + D-aspartate(1-)  (intracellular)

214. pyridoxal 5'-phosphate synthase (glutamine hydrolyzing) (MNXR57584_i), EC 4.3.3.6
   H(+) + pyridoxal 5'-phosphate + 4 H2O + phosphate <-> NH4(+) + D-glyceraldehyde 3-phosphate + D-ribose 5-phosphate  (intracellular)
   Genes: MetaCyc_GJ8V_1095_MONOMER

215. pyridoxal 5'-phosphate synthase (glutamine hydrolyzing) (MNXR59040_i), EC 4.3.3.6
   H(+) + pyridoxal 5'-phosphate + 3 H2O + L-glutamate + phosphate <-> L-glutamine zwitterion + D-glyceraldehyde 3-phosphate + D-ribose 5-phosphate  (intracellular)
   Genes: MetaCyc_GJ8V_1095_MONOMER

216. MNXR22555_i, EC 1.2.1.3
   H2O + D-glyceraldehyde 3-phosphate + NAD(+) <-> 2 H(+) + NADH(2-) + 3-phospho-D-glycerate  (intracellular)
   Genes: MetaCyc_GJ8V_467_MONOMER or MetaCyc_GJ8V_208_MONOMER

217. Dihydrolipoamide:NAD+ oxidoreductase (MNXR55548_i), EC 1.8.1.4
   H(+) + NADH(2-) + lipoamide <-> (R)-dihydrolipoamide + NAD(+)  (intracellular)
   Genes: MetaCyc_GJ8V_1989_MONOMER

218. MNXR55828_i, EC 2.3.1.12
   (R)-dihydrolipoamide + acetyl-CoA(4-) <-> CoA + S-acetyldihydrolipoamide  (intracellular)
   Genes: MetaCyc_GJ8V_736_MONOMER

219. MNXR61473_i, EC 1.8.1.4
   H(+) + NADH(2-) + a [lipoyl-carrier protein] N6-lipoyl-L-lysine <-> a [lipoyl-carrier protein] N6-dihydrolipoyl-L-lysine + NAD(+)  (intracellular)
   Genes: MetaCyc_GJ8V_1989_MONOMER

220. MNXR23378_i, EC 1.8.1.4
   H(+) + NADH(2-) + a [glycine-cleavage complex H protein] N6-lipoyl-L-lysine <-> a [glycine-cleavage complex H protein] N6-dihydrolipoyl-L-lysine + NAD(+)  (intracellular)

221. MNXR20390_i, EC 2.1.2.10
   a [glycine-cleavage complex H protein] N6-aminomethyldihydrolipoyl-L-lysine + (6S)-5,6,7,8-tetrahydrofolate <-> a [glycine-cleavage complex H protein] N6-dihydrolipoyl-L-lysine + NH4(+) + (6R)-5,10-methylenetetrahydrofolate  (intracellular)
   Genes: MetaCyc_GJ8V_216_MONOMER

222. R09093 (MNXR18591_i)
   (6R)-5,10-methylenetetrahydrofolate + H2O <-> formaldehyde + (6S)-5,6,7,8-tetrahydrofolate  (intracellular)

223. methanol:hydrogen-peroxide oxidoreductase (MNXR4427_i), EC 1.11.1.21, 1.11.1.6, 1.11.1.7
   2 H2O + formaldehyde <-> methanol + hydrogen peroxide  (intracellular)
   Genes: jk1994

224. MNXR62209_i, EC 3.1.1.1
   H2O + methyl (-)-jasmonate <-> H(+) + methanol + jasmonate  (intracellular)
   Genes: MetaCyc_GJ8V_618_MONOMER or MetaCyc_GJ8V_331_MONOMER or MetaCyc_GJ8V_1416_MONOMER

225. MNXR24752_i, EC 3.1.1.1
   H(+) + methanol + salicylate <-> methyl salicylate + H2O  (intracellular)
   Genes: MetaCyc_GJ8V_618_MONOMER or MetaCyc_GJ8V_331_MONOMER or MetaCyc_GJ8V_1416_MONOMER

226. MNXR21002_i, EC 3.1.1.1
   H(+) + methanol + indole-3-acetate <-> methyl indole-3-acetate + H2O  (intracellular)
   Genes: MetaCyc_GJ8V_618_MONOMER or MetaCyc_GJ8V_331_MONOMER or MetaCyc_GJ8V_1416_MONOMER

227. ammonia monooxygenase (MNXR61178_i), EC 1.14.99.39
   H2O + hydroxylamine + an oxidized electron acceptor <-> NH4(+) + AH2 + dioxygen  (intracellular)

228. MNXR62777_i, EC 1.3.99.-
   H(+) + AH2 + N-methylmyosmine <-> (S)-nicotine + an oxidized electron acceptor  (intracellular)

229. MNXR56691_i, EC 1.5.99.4
   (S)-6-hydroxynicotinium(1+) + AH2 <-> (S)-nicotine + H2O + an oxidized electron acceptor  (intracellular)

230. MNXR62780_i
   H2O + an oxidized electron acceptor + 4-oxo-4-(pyridin-3-yl)butanoate <-> AH2 + 4-(6-hydroxypyridin-3-yl)-4-oxobutanoate  (intracellular)

231. MNXR58209_i, EC 1.5.99.4
   H2O + an oxidized electron acceptor + (R)-nicotine <-> (R)-6-hydroxynicotinium + AH2  (intracellular)

232. MNXR63289_i
   H(+) + 2-acetyllactate + an oxidized electron acceptor <-> CO(2) + butane-2,3-dione + AH2  (intracellular)

233. MNXR62455_i
   AH2 + 3-(cyclohexa-1,3-dien-1-yl)-2-oxopropanoate <-> an oxidized electron acceptor + 3-[(1S)-cyclohex-3-en-1-yl)]-2-oxopropanoate  (intracellular)

234. MNXR62454_i
   AH2 + prephenate <-> dehydroprephenate + an oxidized electron acceptor  (intracellular)

235. MNXR21674_i
   H(+) + dehydroprephenate <-> CO(2) + H2O + 3-(cyclohexa-1,3-dien-1-yl)-2-oxopropanoate  (intracellular)

236. 3-(indol-3-yl)pyruvate:ferredoxin oxidoreductase (decarboxylating,CoA-indole-acetylating) (MNXR8401_i), EC 1.2.7.8
   CO(2) + reduced ferredoxin + indol-3-ylacetyl-CoA(4-) <-> CoA + oxidized ferredoxin + 3-(indol-3-yl)pyruvate  (intracellular)
   Genes: MetaCyc_GJ8V_1010_MONOMER

237. plastocyanin:ferredoxin oxidoreductase (light-dependent) (MNXR61180_i), EC 1.97.1.12
   reduced ferredoxin + an oxidized plastocyanin <-> oxidized ferredoxin + hnu + a reduced plastocyanin  (intracellular)

238. MNXR26753_i, EC 1.10.3.9
   2 plastoquinol-9 + dioxygen <-> 2 plastoquinone-9 + 2 H2O + 4 hnu  (intracellular)

239. Plastoquinol:oxidized-plastocyanin oxidoreductase (MNXR60778_i), EC 1.10.9.1, 1.10.99.1
   2 H(+) + plastoquinol-9 + 2 an oxidized plastocyanin <-> 4 H(+) + plastoquinone-9 + 2 a reduced plastocyanin  (intracellular)

240. MNXR22015_i, EC 1.3.5.5
   plastoquinol-9 + 9,9',15-tri-cis-zeta-carotene <-> plastoquinone-9 + 15,9'-di-cis-phytofluene  (intracellular)
   Genes: MetaCyc_GJ8V_764_MONOMER

241. MNXR22014_i, EC 1.3.5.5
   plastoquinol-9 + 15,9'-di-cis-phytofluene <-> plastoquinone-9 + 15-cis-phytoene  (intracellular)
   Genes: MetaCyc_GJ8V_764_MONOMER

242. MNXR21412_i, EC 1.3.5.5
   2 plastoquinol-9 + 9,9',15-tri-cis-zeta-carotene <-> 2 plastoquinone-9 + 15-cis-phytoene  (intracellular)
   Genes: MetaCyc_GJ8V_764_MONOMER

243. MNXR62927_i, EC 2.5.1.32
   2 trans,trans,cis-Geranylgeranyl diphosphate <-> 2 diphosphate(3-) + 15-cis-phytoene  (intracellular)
   Genes: MetaCyc_GJ8V_536_MONOMER

244. MNXR63932_i, EC 2.7.7.41
   H(+) + a 1,2-diacylglycerol-3-phosphate + CTP(3-) <-> diphosphate(3-) + a CDP-2,3,4-saturated-diacylglycerol  (intracellular)
   Genes: MetaCyc_GJ8V_1213_MONOMER

245. MNXR63935_i, EC 2.5.1.75
   Dimethylallyl diphosphate + polynucleotide <-> diphosphate(3-) + a tRNA containing N6-dimethylallyladenosine  (intracellular)
   Genes: MetaCyc_GJ8V_1153_MONOMER

246. MNXR62077_i, EC 6.2.1.17
   diphosphate(3-) + AMP + propanoyl-CoA <-> CoA + ATP + propionate  (intracellular)
   Genes: MetaCyc_GJ8V_1594_MONOMER

247. MNXR24844_i, EC 2.7.7.72
   ATP + a tRNA precursor + 2 CTP(3-) <-> 3 diphosphate(3-) + a tRNA containing a 3' CCA end  (intracellular)
   Genes: MetaCyc_GJ8V_2149_MONOMER

248. MNXR55347_i, EC 6.2.1.3
   diphosphate(3-) + AMP + α-linolenoyl-CoA <-> CoA + ATP + alpha-linolenate  (intracellular)
   Genes: MetaCyc_GJ8V_143_MONOMER or MetaCyc_GJ8V_230_MONOMER or MetaCyc_GJ8V_483_MONOMER or MetaCyc_GJ8V_503_MONOMER or MetaCyc_GJ8V_622_MONOMER or MetaCyc_GJ8V_1393_MONOMER or MetaCyc_GJ8V_1968_MONOMER or MetaCyc_GJ8V_2103_MONOMER

249. MNXR61858_i, EC 6.2.1.3
   diphosphate(3-) + AMP + a 2,3,4-saturated fatty acyl CoA <-> CoA + ATP + a 2,3,4-saturated fatty acid  (intracellular)
   Genes: MetaCyc_GJ8V_143_MONOMER or MetaCyc_GJ8V_230_MONOMER or MetaCyc_GJ8V_483_MONOMER or MetaCyc_GJ8V_503_MONOMER or MetaCyc_GJ8V_622_MONOMER or MetaCyc_GJ8V_1393_MONOMER or MetaCyc_GJ8V_1968_MONOMER or MetaCyc_GJ8V_2103_MONOMER

250. MNXR64197_i, EC 3.1.2.2
   H2O + a 2,3,4-saturated fatty acyl CoA <-> H(+) + CoA + a 2,3,4-saturated fatty acid  (intracellular)

251. MNXR64144_i, EC 1.2.1.-
   H2O + fatty aldehyde + NAD(+) <-> 2 H(+) + NADH(2-) + a 2,3,4-saturated fatty acid  (intracellular)
   Genes: MetaCyc_GJ8V_208_MONOMER

252. MNXR22918_i, EC 1.8.1.4
   H(+) + NADH(2-) + an [apo BCAA dehydrogenase E2 protein] N6-lipoyl-L-lysine <-> an [apo BCAA dehydrogenase E2 protein] N6-dihydrolipoyl-L-lysine + NAD(+)  (intracellular)

253. MNXR24110_i, EC 1.8.1.4
   H(+) + NADH(2-) + a [pyruvate dehydrogenase E2 protein] N6-lipoyl-L-lysine <-> a [pyruvate dehydrogenase E2 protein] N6-dihydrolipoyl-L-lysine + NAD(+)  (intracellular)
   Genes: MetaCyc_GJ8V_744_MONOMER

254. MNXR24111_i, EC 2.3.1.12
   CoA + a [pyruvate dehydrogenase E2 protein] N6-S-acetyldihydrolipoyl-L-lysine <-> a [pyruvate dehydrogenase E2 protein] N6-dihydrolipoyl-L-lysine + acetyl-CoA(4-)  (intracellular)
   Genes: MetaCyc_GJ8V_744_MONOMER or MetaCyc_GJ8V_736_MONOMER

255. MNXR63875_i, EC 6.4.1.2
   a biotinylated [BCCP dimer] + malonyl-CoA <-> a carboxylated-biotinylated [BCCP dimer] + acetyl-CoA(4-)  (intracellular)

256. MNXR22325_i, EC 2.3.1.16
   CoA + 3,22-dioxochol-4-en-24-oyl-CoA <-> acetyl-CoA(4-) + 3-oxo-23,24-bisnorchol-4-en-22-oyl-CoA  (intracellular)
   Genes: MetaCyc_GJ8V_166_MONOMER

257. MNXR61851_i, EC 2.3.1.9
   CoA + acetoacetyl-CoA <-> 2 acetyl-CoA(4-)  (intracellular)
   Genes: MetaCyc_GJ8V_166_MONOMER or MetaCyc_GJ8V_853_MONOMER or MetaCyc_GJ8V_1591_MONOMER

258. MNXR62028_i, EC 2.3.1.9
   CoA + 2-methylacetoacetyl-CoA(4-) <-> acetyl-CoA(4-) + propanoyl-CoA  (intracellular)
   Genes: MetaCyc_GJ8V_166_MONOMER or MetaCyc_GJ8V_853_MONOMER or MetaCyc_GJ8V_1591_MONOMER

259. MNXR62672_i, EC 2.3.1.176
   CoA + 3,24-dioxocholest-4-en-26-oyl-CoA <-> 3-oxochol-4-en-24-oyl-CoA + propanoyl-CoA  (intracellular)
   Genes: MetaCyc_GJ8V_166_MONOMER

260. MNXR62625_i, EC 2.3.1.9
   CoA + β-ketovaleryl-CoA <-> acetyl-CoA(4-) + propanoyl-CoA  (intracellular)
   Genes: MetaCyc_GJ8V_166_MONOMER or MetaCyc_GJ8V_853_MONOMER or MetaCyc_GJ8V_1591_MONOMER

261. MNXR62675_i, EC 1.2.1.-
   H(+) + NADH(2-) + propanoyl-CoA <-> CoA + NAD(+) + propanal  (intracellular)

262. MNXR22917_i, EC 1.8.1.4
   H(+) + NADH(2-) + a [2-oxoglutarate dehydrogenase E2 protein] N6-lipoyl-L-lysine <-> a [2-oxoglutarate dehydrogenase E2 protein] N6-dihydrolipoyl-L-lysine + NAD(+)  (intracellular)

263. MNXR63852_i, EC 2.3.1.61
   H(+) + a [2-oxoglutarate dehydrogenase E2 protein] N6-dihydrolipoyl-L-lysine + succinyl-CoA <-> CoA + a [2-oxoglutarate dehydrogenase E2 protein] N6-S-succinyldihydrolipoyl-L-lysine  (intracellular)

264. MNXR19607_i, EC 1.2.4.2
   2 H(+) + a [2-oxoglutarate dehydrogenase E2 protein] N6-lipoyl-L-lysine + 2-oxoglutarate <-> a [2-oxoglutarate dehydrogenase E2 protein] N6-S-succinyldihydrolipoyl-L-lysine + CO(2)  (intracellular)
   Genes: MetaCyc_GJ8V_1419_MONOMER

265. R03758 (MNXR731_i), EC 1.1.1.103
   2 H(+) + L-2-amino-3-oxobutanoate <-> ammonioacetone + CO(2)  (intracellular)

266. MNXR62640_i, EC 2.5.1.3
   2 H(+) + 2-Methyl-4-amino-5-hydroxymethylpyrimidine diphosphate + 2-(2-carboxy-4-methylthiazol-5-yl)ethyl phosphate <-> diphosphate(3-) + CO(2) + thiamine(1+) monophosphate(2-)  (intracellular)
   Genes: MetaCyc_GJ8V_303_MONOMER or MetaCyc_GJ8V_884_MONOMER

267. MNXR61480_i, EC 1.2.7.3
   CO(2) + 2 reduced ferredoxin + succinyl-CoA <-> CoA + 2 oxidized ferredoxin + 2-oxoglutarate  (intracellular)

268. MNXR62712_i, EC 2.6.1.-
   H(+) + 2-oxoglutarate + an aminated amine donor <-> L-glutamate + a deaminated amine donor  (intracellular)

269. MNXR62456_i, EC 2.6.1.-
   H(+) + an aminated amine donor + 3-[(1S)-cyclohex-3-en-1-yl)]-2-oxopropanoate <-> L-3-cyclohex-2'-enylalanine + a deaminated amine donor  (intracellular)

270. MNXR62457_i
   H(+) + 2 CoA + CO(2) + salinosporamide A <-> chloroethylmalonyl-CoA + L-3-cyclohex-2'-enylalanine + acetyl-CoA(4-)  (intracellular)
   Genes: MetaCyc_GJ8V_144_MONOMER

271. MNXR21672_i, EC 1.1.1.-
   NADH(2-) + 4-chloro-crotonyl-CoA + CO(2) <-> chloroethylmalonyl-CoA + NAD(+)  (intracellular)

272. RXN66-479
   phytenal: C20H38O + NAD(+) + H2O <-> phytenate: C20H37O2 + NADH(2-) + 2 H(+)  (intracellular)
   Genes: MetaCyc_GJ8V_208_MONOMER

273. MNXR24001_i, EC 1.2.1.3
   H2O + NAD(+) + 3-dimethylsulfoniopropionaldehyde <-> 2 H(+) + NADH(2-) + S,S-dimethyl-beta-propiothetin  (intracellular)
   Genes: MetaCyc_GJ8V_467_MONOMER or MetaCyc_GJ8V_208_MONOMER

274. MNXR62414_i, EC 1.2.1.3
   2 H(+) + NADH(2-) + (2-trans-6-trans)-farnesoate <-> (2E,6E)-farnesal + H2O + NAD(+)  (intracellular)
   Genes: MetaCyc_GJ8V_208_MONOMER

275. MNXR20704_i, EC 1.2.1.3
   H2O + octanal + NAD(+) <-> 2 H(+) + NADH(2-) + octanoate  (intracellular)
   Genes: MetaCyc_GJ8V_208_MONOMER

276. MNXR64148_i, EC 1.2.1.-
   H2O + fatty aldehyde + NAD(+) <-> 2 H(+) + NADH(2-) + a straight chain 2,3,4-saturated fatty acid  (intracellular)
   Genes: MetaCyc_GJ8V_467_MONOMER

277. MNXR64149_i, EC 6.2.1.-
   diphosphate(3-) + AMP + a straight chain 2,3,4-saturated fatty acyl CoA <-> CoA + ATP + a straight chain 2,3,4-saturated fatty acid  (intracellular)
   Genes: MetaCyc_GJ8V_143_MONOMER or MetaCyc_GJ8V_230_MONOMER or MetaCyc_GJ8V_483_MONOMER or MetaCyc_GJ8V_503_MONOMER or MetaCyc_GJ8V_622_MONOMER or MetaCyc_GJ8V_1393_MONOMER

278. MNXR22345_i, EC 1.1.1.35
   H(+) + NADH(2-) + 3-[(3aS,4S,5R,7aS)-5-hydroxy-7a-methyl-1-oxo-octahydro-1H-inden-4-yl]-3-oxopropanoyl-CoA <-> NAD(+) + 3-[(3aS,4S,5R,7aS)-5-hydroxy-7a-methyl-1-oxo-octahydro-1H-inden-4-yl]-3-hydroxypropanoyl-CoA  (intracellular)

279. MNXR22344_i, EC 4.2.1.-
   H2O + (2E)-3-[(3aS,4S,5R,7aS)-5-hydroxy-7a-methyl-1-oxo-octahydro-1H-inden-4-yl]prop-2-enoyl-CoA <-> 3-[(3aS,4S,5R,7aS)-5-hydroxy-7a-methyl-1-oxo-octahydro-1H-inden-4-yl]-3-hydroxypropanoyl-CoA  (intracellular)

280. RXN-13872
   NAD(+) <-> cyclic ADP-ribose: C15H20N5O13P2 + nicotinamide  (intracellular)

281. RXN-13873
   cyclic ADP-ribose: C15H20N5O13P2 + H2O <-> ADP-D-ribose + H(+)  (intracellular)

282. fluoroacetaldehyde:NAD+ oxidoreductase (MNXR8037_i), EC 1.2.1.69
   H2O + fluoroacetaldehyde + NAD(+) <-> 2 H(+) + NADH(2-) + fluoroacetate  (intracellular)

283. MNXR22349_i
   NADH(2-) + H2O <-> (6R)-6beta-hydroxy-1,4,5,6-tetrahydronicotinamide adenine dinucleotide  (intracellular)

284. MNXR22348_i
   NADH(2-) + H2O <-> (6S)-6beta-hydroxy-1,4,5,6-tetrahydronicotinamide adenine dinucleotide  (intracellular)

285. MNXR21665_i
   H(+) + NADH(2-) + 5-chloro-5-deoxy-D-ribono-γ-lactone <-> 5-chloro-5-deoxy-D-ribose + NAD(+)  (intracellular)
   Genes: MetaCyc_GJ8V_236_MONOMER

286. MNXR21668_i, EC 3.1.3.-
   5-chloro-5-deoxy-D-ribose + phosphate <-> 5-chloro-5-deoxyribose 1-phosphate + H2O  (intracellular)

287. MNXR21667_i, EC 2.4.2.1
   5'-chloro-5'-deoxyadenosine + phosphate <-> 5-chloro-5-deoxyribose 1-phosphate + adenine  (intracellular)
   Genes: MetaCyc_GJ8V_1723_MONOMER

288. MNXR61938_i, EC 6.5.1.2
   DNA + NAD(+) + (deoxynucleotides)(m) <-> AMP + beta-nicotinamide D-ribonucleotide + (deoxynucleotides)(m)  (intracellular)
   Genes: MetaCyc_GJ8V_1362_MONOMER

289. MNXR2041_i, EC 6.2.1.2, 6.2.1.3
   diphosphate(3-) + AMP + octanoyl-CoA(4-) <-> CoA + ATP + octanoate  (intracellular)
   Genes: MetaCyc_GJ8V_143_MONOMER or MetaCyc_GJ8V_230_MONOMER or MetaCyc_GJ8V_483_MONOMER or MetaCyc_GJ8V_503_MONOMER or MetaCyc_GJ8V_622_MONOMER or MetaCyc_GJ8V_1393_MONOMER

290. MNXR63877_i
   ATP + octanoate + lipoylprotein <-> diphosphate(3-) + AMP + a [lipoyl-carrier protein] N6-octanoyl-L-lysine  (intracellular)

291. MNXR63989_i, EC 2.3.1.181
   an octanoyl-[acp] + lipoylprotein <-> a [lipoyl-carrier protein] N6-octanoyl-L-lysine + holo-[acyl-carrier protein]  (intracellular)
   Genes: MetaCyc_GJ8V_735_MONOMER

292. MNXR63990_i, EC 2.8.1.8
   2 5'-deoxyadenosine + 2 L-methionine zwitterion + a [lipoyl-carrier protein] N6-lipoyl-L-lysine <-> 2 S-adenosyl-L-methionine + a [lipoyl-carrier protein] N6-octanoyl-L-lysine + 2 hydrogen sulfide  (intracellular)
   Genes: MetaCyc_GJ8V_734_MONOMER

293. S-Adenosyl-L-methionine:unsaturated-phospholipid methyltransferase (cyclizing) (MNXR19362_i), EC 2.1.1.79
   H(+) + S-adenosyl-L-homocysteine + a phospholipid cyclopropane fatty acid <-> a phospholipid olefinic fatty acid + S-adenosyl-L-methionine  (intracellular)
   Genes: MetaCyc_GJ8V_949_MONOMER

294. MNXR57541_i, EC 2.1.1.221
   H(+) + S-adenosyl-L-homocysteine + N1-methylguanine9 in tRNA <-> guanine9 in tRNA + S-adenosyl-L-methionine  (intracellular)
   Genes: MetaCyc_GJ8V_1232_MONOMER

295. MNXR57540_i, EC 2.1.1.228
   H(+) + S-adenosyl-L-homocysteine + N1-methylguanine37 in tRNA <-> guanine37 in tRNA + S-adenosyl-L-methionine  (intracellular)
   Genes: MetaCyc_GJ8V_1232_MONOMER

296. MNXR6043_i, EC 2.1.1.107
   S-adenosyl-L-homocysteine + precorrin-2(7-) <-> S-adenosyl-L-methionine + precorrin-1(8-)  (intracellular)
   Genes: MetaCyc_GJ8V_1191_MONOMER

297. S-adenosyl-L-methionine:uroporphyrinogen-III C-methyltransferase (MNXR5475_i), EC 2.1.1.107
   H(+) + S-adenosyl-L-homocysteine + precorrin-1(8-) <-> S-adenosyl-L-methionine + uroporphyrinogen III(8-)  (intracellular)

298. MNXR5286_i, EC 2.1.1.107
   H(+) + 2 S-adenosyl-L-homocysteine + precorrin-2(7-) <-> 2 S-adenosyl-L-methionine + uroporphyrinogen III(8-)  (intracellular)
   Genes: MetaCyc_GJ8V_1191_MONOMER

299. MNXR24845_i, EC 2.1.1.33
   S-adenosyl-L-homocysteine + N7-methylguanine46 in tRNA <-> guanine46 in tRNA + S-adenosyl-L-methionine  (intracellular)
   Genes: MetaCyc_GJ8V_155_MONOMER

300. S-adenosyl-L-methionine:fluoride adenosyltransferase (MNXR8095_i), EC 2.5.1.63
   5'-deoxy-5'-fluoroadenosine + L-methionine zwitterion <-> S-adenosyl-L-methionine + fluoride  (intracellular)

301. S-adenosyl-L-methionine:tRNA 5-methylaminomethyl-2-thiouridine methyltransferase (MNXR59168_i), EC 2.1.1.61
   H(+) + S-adenosyl-L-homocysteine + tRNA containing 5-methylaminomethyl-2-thiouridylate <-> S-adenosyl-L-methionine + a tRNA containing 5-aminomethyl-2-thiouridine  (intracellular)
   Genes: MetaCyc_GJ8V_1365_MONOMER

302. S-adenosyl-L-methionine:chloride adenosyltransferase (MNXR9234_i), EC 2.5.1.94
   5'-chloro-5'-deoxyadenosine + L-methionine zwitterion <-> S-adenosyl-L-methionine + Cl(-)  (intracellular)

303. MNXR32575_i, EC 4.2.1.75
   H2O + uroporphyrinogen III(8-) <-> hydroxymethylbilane  (intracellular)
   Genes: MetaCyc_GJ8V_1953_MONOMER

304. MNXR37333_i
   2 H(+) + 2 S-sulfanylglutathionate(1-) <-> bisorganyltrisulfane + hydrogen sulfide  (intracellular)

305. MNXR38007_i, EC 2.3.1.51
   1-palmitoyl-sn-glycerol 3-phosphate + a palmitoyl-[acp] <-> dipalmitoyl phosphatidate + holo-[acyl-carrier protein]  (intracellular)

306. MNXR62726_i, EC 6.2.1.3
   diphosphate(3-) + AMP + eicosapentaenoyl-CoA <-> CoA + all-cis-5,8,11,14,17-icosapentaenoate + ATP  (intracellular)
   Genes: MetaCyc_GJ8V_143_MONOMER or MetaCyc_GJ8V_230_MONOMER or MetaCyc_GJ8V_483_MONOMER or MetaCyc_GJ8V_503_MONOMER or MetaCyc_GJ8V_622_MONOMER or MetaCyc_GJ8V_1393_MONOMER or MetaCyc_GJ8V_1968_MONOMER or MetaCyc_GJ8V_2103_MONOMER

307. MNXR1994_i, EC 6.2.1.3
   caprate + CoA + ATP <-> diphosphate(3-) + AMP + decanoyl-CoA  (intracellular)
   Genes: MetaCyc_GJ8V_143_MONOMER or MetaCyc_GJ8V_230_MONOMER or MetaCyc_GJ8V_483_MONOMER or MetaCyc_GJ8V_503_MONOMER or MetaCyc_GJ8V_622_MONOMER or MetaCyc_GJ8V_1393_MONOMER

308. RXN66-483
   a 2-methyl branched 2,3,4-saturated fatty acid: + CoA + ATP <-> a 2-methyl branched 2,3,4-saturated fatty acyl-CoA: + diphosphate(3-) + AMP  (intracellular)
   Genes: MetaCyc_GJ8V_143_MONOMER or MetaCyc_GJ8V_230_MONOMER or MetaCyc_GJ8V_483_MONOMER or MetaCyc_GJ8V_503_MONOMER or MetaCyc_GJ8V_622_MONOMER or MetaCyc_GJ8V_1393_MONOMER

309. MNXR2015_i, EC 6.2.1.3
   diphosphate(3-) + AMP + linoleoyl-CoA(4-) <-> CoA + linoleate + ATP  (intracellular)
   Genes: MetaCyc_GJ8V_143_MONOMER or MetaCyc_GJ8V_230_MONOMER or MetaCyc_GJ8V_483_MONOMER or MetaCyc_GJ8V_503_MONOMER or MetaCyc_GJ8V_622_MONOMER or MetaCyc_GJ8V_1393_MONOMER or MetaCyc_GJ8V_1968_MONOMER or MetaCyc_GJ8V_2103_MONOMER

310. MNXR64141_i, EC 6.2.1.-
   diphosphate(3-) + AMP + a 3-methyl-branched 2,3,4-saturated fatty acyl-CoA <-> CoA + ATP + a 3-methyl-branched 2,3,4-saturated fatty acid  (intracellular)
   Genes: MetaCyc_GJ8V_143_MONOMER or MetaCyc_GJ8V_230_MONOMER or MetaCyc_GJ8V_483_MONOMER or MetaCyc_GJ8V_503_MONOMER or MetaCyc_GJ8V_622_MONOMER or MetaCyc_GJ8V_1393_MONOMER

311. MNXR55353_i, EC 6.2.1.3
   diphosphate(3-) + (Z)-15-tetracosenoyl-CoA + AMP <-> CoA + ATP + nervonate  (intracellular)
   Genes: MetaCyc_GJ8V_143_MONOMER or MetaCyc_GJ8V_230_MONOMER or MetaCyc_GJ8V_483_MONOMER or MetaCyc_GJ8V_503_MONOMER or MetaCyc_GJ8V_622_MONOMER or MetaCyc_GJ8V_1393_MONOMER or MetaCyc_GJ8V_1968_MONOMER or MetaCyc_GJ8V_2103_MONOMER

312. RXN66-480
   phytenate: C20H37O2 + ATP + CoA <-> phytenoyl-CoA: C41H68N7O17P3S + AMP + diphosphate(3-)  (intracellular)
   Genes: MetaCyc_GJ8V_143_MONOMER or MetaCyc_GJ8V_230_MONOMER or MetaCyc_GJ8V_483_MONOMER or MetaCyc_GJ8V_503_MONOMER or MetaCyc_GJ8V_622_MONOMER or MetaCyc_GJ8V_1393_MONOMER or MetaCyc_GJ8V_1968_MONOMER or MetaCyc_GJ8V_2103_MONOMER

313. RXN66-484
   pristanate + CoA + ATP <-> pristanoyl-CoA + diphosphate(3-) + AMP  (intracellular)
   Genes: MetaCyc_GJ8V_143_MONOMER or MetaCyc_GJ8V_230_MONOMER or MetaCyc_GJ8V_483_MONOMER or MetaCyc_GJ8V_503_MONOMER or MetaCyc_GJ8V_622_MONOMER or MetaCyc_GJ8V_1393_MONOMER